One subsystem of Lactobacillus johnsonii strain UBA1153 (Tjmoutinho/Lactobacillus), a genome-scale metabolic model of Lactobacillus johnsonii: 8 reactions and 6 genes.
The model file names no subsystems; reactions are grouped by the subsystem or pathway that their identifiers have in BiGG, VMH, KEGG or MetaCyc, so a group may be only a fragment of its pathway.

1. 5,10-methylenetetrahydrofolate:NADP+ oxidoreductase, EC 1.5.1.5
   NADP + 5-10-Methylenetetrahydrofolate ⇌ NADPH + 5-10-Methenyltetrahydrofolate  (cytosol)
   Genes: (33959_._344_._peg_._1570 or 33959_._344_._peg_._470) and (33959_._344_._peg_._1570 or 33959_._344_._peg_._470)

2. 5,10-Methenyltetrahydrofolate 5-hydrolase(decyclizing), EC 3.5.4.9
   H2O + 5-10-Methenyltetrahydrofolate ⇌ H+ + 10-Formyltetrahydrofolate  (cytosol)
   Genes: 33959_._344_._peg_._443 or ((33959_._344_._peg_._1570 or 33959_._344_._peg_._470) and (33959_._344_._peg_._1570 or 33959_._344_._peg_._470))

3. Formate:tetrahydrofolate ligase (ADP-forming), EC 6.3.4.3
   ATP + Formate + Tetrahydrofolate ⇌ ADP + Phosphate + 10-Formyltetrahydrofolate  (cytosol)
   Genes: 33959_._344_._peg_._443

4. 5-Formyltetrahydrofolate:L-glutamate N-formiminotransferase, EC 2.1.2.5
   L-Glutamate + 5-Formyltetrahydrofolate ⇌ H+ + Tetrahydrofolate + N-Formyl-L-glutamate  (cytosol)
   Genes: 33959_._344_._peg_._1560

5. 5,6,7,8-Tetrahydrofolate:NADP+ oxidoreductase, EC 1.5.1.3
   NADP + Tetrahydrofolate ⇌ NADPH + H+ + Dihydrofolate  (cytosol)
   Genes: 33959_._344_._peg_._1490

6. Dihydrofolate:NADP+ oxidoreductase, EC 1.5.1.3
   NADP + Dihydrofolate ⇌ NADPH + H+ + Folate  (cytosol)
   Genes: 33959_._344_._peg_._1490

7. 5-Formyltetrahydrofolate cyclo-ligase (ADP-forming), EC 6.3.3.2
   ATP + 5-Formyltetrahydrofolate → ADP + Phosphate + 5-10-Methenyltetrahydrofolate  (cytosol)
   Genes: 33959_._344_._peg_._844

8. 5-methyltetrahydrofolate:NAD+ oxidoreductase, EC 1.5.1.20
   NADH + H+ + 5-10-Methylenetetrahydrofolate → NAD + 5-Methyltetrahydrofolate  (cytosol)

Genes: 33959_._344_._peg_._1570, 33959_._344_._peg_._470, 33959_._344_._peg_._1560, 33959_._344_._peg_._443, 33959_._344_._peg_._844, 33959_._344_._peg_._1490

Subsystem: One carbon pool by folate